Lactobacillus acidophilus La-14 (Tjmoutinho/Lactobacillus), a genome-scale metabolic model of Lactobacillus acidophilus: subsystems with one or two reactions
The model file names no subsystems; reactions are grouped by the subsystem or pathway that their identifiers have in BiGG, VMH, KEGG or MetaCyc, so a group may be only a fragment of its pathway.

Limonene and pinene degradation
1. trans-2-Methyl-5-isopropylhexa-2,5-dienal dehydrogenase, EC 1.2.1.-
   H2O + NAD + trans-2-Methyl-5-isopropylhexa-2,5-dienal <=> NADH + 2 H+ + trans-2-Methyl-5-isopropylhexa-2,5-dienoic acid  (cytosol)
   Genes: 1314884_._3_._peg_._826
2. cis-2-Methyl-5-isopropylhexa-2,5-dienal dehydrogenase, EC 1.2.1.-
   H2O + NAD + cis-2-Methyl-5-isopropylhexa-2,5-dienal <=> NADH + 2 H+ + cis-2-Methyl-5-isopropylhexa-2,5-dienoic acid  (cytosol)
   Genes: 1314884_._3_._peg_._826

S-adenosyl-L-methionine cycle I
1. S-ribosylhomocysteine lyase, EC 4.4.1.21
   S-Ribosylhomocysteine => Homocysteine + 4-5-dihydroxy-2-3-pentanedione  (cytosol)
   Genes: 1314884_._3_._peg_._1039 or 1314884_._3_._peg_._1047

Methane metabolism
1. ATP:D-fructose-6-phosphate 1-phosphotransferase, EC 2.7.1.11
   ATP + D-fructose-6-phosphate <=> ADP + H+ + D-fructose-1,6-bisphosphate  (cytosol)
   Genes: 1314884_._3_._peg_._917 or (1314884_._3_._peg_._1874 or 1314884_._3_._peg_._1875)
2. D-fructose-1,6-bisphosphate D-glyceraldehyde-3-phosphate-lyase (glycerone-phosphate-forming), EC 4.1.2.13
   D-fructose-1,6-bisphosphate <=> Glycerone-phosphate + Glyceraldehyde3-phosphate  (cytosol)
   Genes: 1314884_._3_._peg_._1532

(aminomethyl)phosphonate degradation
1. diphosphate phosphohydrolase, EC 3.6.1.1
   H2O + PPi => 2 Phosphate + H+  (cytosol)
   Genes: 1314884_._3_._peg_._1083

beta-Alanine metabolism
1. N-Acetyl-beta-alanine amidohydrolase, EC 3.5.1.21
   H2O + N-Acetyl-beta-alanine <=> Acetate + beta-Alanine  (cytosol)
   Genes: 1314884_._3_._peg_._140

Phosphonate and phosphinate metabolism
1. CTP:ethanolamine-phosphate cytidylyltransferase, EC 2.7.7.14
   CTP + Ciliatine <=> PPi + H+ + CMPciliatine  (cytosol)
   Genes: 1314884_._3_._peg_._1467

Taurine and hypotaurine metabolism
1. ATP:acetate phosphotransferase, EC 2.7.2.1, 2.7.2.15
   ATP + Acetate <=> ADP + Acetylphosphate  (cytosol)
   Genes: 1314884_._3_._peg_._1430 or 1314884_._3_._peg_._1801 or 1314884_._3_._peg_._449 or 1314884_._3_._peg_._710
2. acetyl-CoA:phosphate acetyltransferase, EC 2.3.1.8
   Phosphate + Acetyl-CoA <=> CoA + Acetylphosphate  (cytosol)
   Genes: 1314884_._3_._peg_._679

pyruvate fermentation to opines
1. N-(D-1-carboxyethyl)-beta-alanine:NAD+ oxidoreductase (beta-alanine-forming), EC 1.5.1.26
   H2O + NAD + beta-Alanopine <=> NADH + Pyruvate + H+ + beta-Alanine  (cytosol)
   Genes: 1314884_._3_._peg_._867

Phenylalanine metabolism
1. acetaldehyde:NAD+ oxidoreductase (CoA-acetylating), EC 1.2.1.10
   NAD + CoA + Acetaldehyde <=> NADH + Acetyl-CoA + H+  (cytosol)
   Genes: 1314884_._3_._peg_._447
2. L-phenylalanine carboxy-lyase (phenylethylamine-forming), EC 4.1.1.28, 4.1.1.53
   L-Phenylalanine + H+ => CO2 + Phenethylamine  (cytosol)
   Genes: 1314884_._3_._peg_._1048

Fatty Acid Degradation
1. Acetyl-CoA:acetyl-CoA C-acetyltransferase, EC 2.3.1.9
   2 Acetyl-CoA <=> CoA + Acetoacetyl-CoA  (cytosol)
   Genes: 1314884_._3_._peg_._603 or 1314884_._3_._peg_._603
2. primary_alcohol:NAD+ oxidoreductase, EC 1.1.1.1, 1.1.1.71
   NAD + 1-Alcohol <=> NADH + H+ + RCHO  (cytosol)
   Genes: 1314884_._3_._peg_._1070 or 1314884_._3_._peg_._447

L-proline biosynthesis II (from arginine)
1. L-Citrulline N5-carbamoyldihydrolase, EC 3.5.1.20
   H2O + 2 H+ + Citrulline <=> CO2 + NH3 + Ornithine  (cytosol)
   Genes: 1314884_._3_._peg_._1036 or 1314884_._3_._peg_._859

poly(ribitol phosphate) wall teichoic acid biosynthesis I (B. subtilis)
1. UDP-N-acetyl-D-mannosamine:N-acetyl-beta-D-glucosaminyldiphosphoundecaprenol beta-1,4-N-acetylmannosaminyltransferase, EC 2.4.1.187
   UDP-N-acetyl-D-mannosamine + Undecaprenyl diphospho N-acetyl-glucosamine <=> UDP + N-Acetyl-beta-D-mannosaminyl-1,4-N-acetyl-D- glucosaminyldiphosphoundecaprenol  (cytosol)
   Genes: 1314884_._3_._peg_._499

Steroid biosynthesis
1. rxn07312, EC 2.1.1.41
   S-Adenosyl-L-methionine + Cycloartenol <=> S-Adenosyl-homocysteine + H+ + 24-Methylenecycloartanol  (cytosol)
   Genes: 1314884_._3_._peg_._866
2. S-Adenosyl-L-methionine:zymosterol C-methyltransferase, EC 2.1.1.41
   S-Adenosyl-L-methionine + Zymosterol <=> S-Adenosyl-homocysteine + H+ + Fecosterol  (cytosol)
   Genes: 1314884_._3_._peg_._866

fructan biosynthesis
1. sucrose:sucrose 1'-beta-D-fructosyltransferase, EC 2.4.1.99
   2 Sucrose <=> D-Glucose + 1F-beta-D-Fructosylsucrose  (cytosol)
   Genes: 1314884_._3_._peg_._501

glycerol degradation I
1. glycerol transport in/out via diffusion reversible
   Glycerol [cytosol] <=> Glycerol [extracellular]
   Genes: 1314884_._3_._peg_._1378 or 1314884_._3_._peg_._1529

citrate lyase activation
1. ATP:3'-dephospho-CoA 5-triphosphoribosyltransferase, EC 2.4.2.52, 2.7.8.25
   ATP + Dephospho-CoA <=> Adenine + 2'-(5''-triphosphoribosyl)-3'-dephospho-CoA  (cytosol)
   Genes: 1314884_._3_._peg_._739

Clavulanic acid biosynthesis
1. rxn03762, EC 2.5.1.66
   L-Arginine + Glyceraldehyde3-phosphate <=> Phosphate + H+ + L-N2-(2-Carboxyethyl)arginine  (cytosol)
   Genes: 1314884_._3_._peg_._223

Riboflavin metabolism
1. ATP:riboflavin 5'-phosphotransferase, EC 2.7.1.26
   ATP + Riboflavin <=> ADP + FMN + H+  (cytosol)
   Genes: 1314884_._3_._peg_._1201 and 1314884_._3_._peg_._1201
2. ATP:FMN adenylyltransferase, EC 2.7.7.2
   ATP + FMN => PPi + FAD  (cytosol)
   Genes: 1314884_._3_._peg_._1201 and 1314884_._3_._peg_._1201

Synthesis and degradation of ketone bodies
1. acetyl-CoA:acetoacetyl-CoA C-acetyltransferase (thioester-hydrolysing, carboxymethyl-forming), EC 2.3.3.10, 4.1.3.5
   H2O + Acetyl-CoA + Acetoacetyl-CoA => CoA + H+ + HMG-CoA  (cytosol)
   Genes: 1314884_._3_._peg_._605

Ether lipid metabolism
1. rxn07261, EC 2.7.8.1
   CMP + 2 H+ + Plasmenylethanolamine <=> CDPethanolamine + 1-Alkenyl-2-acylglycerol  (cytosol)
   Genes: 1314884_._3_._peg_._776
2. CDPethanolamine:1-alkyl-2-acylglycerol ethanolaminephosphotransferase, EC 2.7.8.1
   CDPethanolamine + 1-Alkyl-2-acylglycerol <=> CMP + 2 H+ + 1-Alkyl-2-acylglycerophosphoethanolamine  (cytosol)
   Genes: 1314884_._3_._peg_._776

succinoglycan biosynthesis
1. UDP galactose:undecaprenyl-phosphate galactose phosphotransferase, EC 2.7.8.6
   UDP-galactose + Undecaprenylphosphate <=> UMP + alpha-D-Galactosyl-diphosphoundecaprenol  (cytosol)
   Genes: 1314884_._3_._peg_._1673

Polycyclic aromatic hydrocarbon degradation
1. rxn03921, EC 1.2.1.-
   H2O + NAD + 1-Hydroxy-2-naphthaldehyde <=> NADH + 2 H+ + 1-Hydroxy-2-naphthoate  (cytosol)
   Genes: 1314884_._3_._peg_._826
2. 2-formylbenzoate:NAD+ oxidoreductase, EC 1.2.1.78
   H2O + NAD + o-Formylbenzoic acid <=> NADH + 2 H+ + Phthalate  (cytosol)
   Genes: 1314884_._3_._peg_._826

Lysine degradation
1. 6-Amino-2-oxohexanoate cyclation
   2-Oxo-6-aminocaproate => H2O + H+ + delta1-Piperideine-2-carboxylate  (cytosol)

Flavone and flavonol biosynthesis
1. S-Adenosyl-L-methionine:5,7,4'-trihydroxyflavone 4'-O-methyltransferase, EC 2.1.1.75
   S-Adenosyl-L-methionine + Apigenin <=> S-Adenosyl-homocysteine + H+ + Acacetin  (cytosol)
   Genes: 1314884_._3_._peg_._1220

Butanoate metabolism
1. (R)-Acetoin racemase, EC 5.1.2.4
   ACTN <=> (S)-Acetoin  (cytosol)
   Genes: 1314884_._3_._peg_._1260

Streptomycin biosynthesis
1. ATP:streptomycin 6-phosphotransferase, EC 2.7.1.72
   ATP + Streptomycin <=> ADP + Streptomycin 6-phosphate  (cytosol)
   Genes: 1314884_._3_._peg_._1874 or 1314884_._3_._peg_._1875

rubber biosynthesis
1. Farnesyl diphosphate:Isopentenyl diphosphate farnesyl cistransferase, EC 2.5.1.-
   Isopentenyldiphosphate + Farnesyldiphosphate => PPi + H+ + trans,trans,cis-Geranylgeranyl diphosphate  (cytosol)
   Genes: 1314884_._3_._peg_._1213

Nitrogen metabolism
1. nitrite:NADP+ oxidoreductase, EC 1.7.1.2, 1.7.1.3
   H2O + NADP + Nitrite <=> NADPH + H+ + Nitrate  (cytosol)
   Genes: 1314884_._3_._peg_._1821

sophoraflavanone G biosynthesis
1. dimethylallyl-diphosphate:leachianone-G 2''-dimethylallyltransferase, EC 2.5.1.71
   DMAPP + Leachianone G <=> PPi + H+ + Sophoraflavanone G  (cytosol)
   Genes: 1314884_._3_._peg_._1440

glycerol degradation V
1. Phosphoenolpyruvate:glycerone phosphotransferase, EC 2.7.1.121
   Phosphoenolpyruvate + Glycerone <=> Pyruvate + Glycerone-phosphate  (cytosol)
   Genes: 1314884_._3_._peg_._1377 or 1314884_._3_._peg_._1377 or 1314884_._3_._peg_._1376 or 1314884_._3_._peg_._1375

heterolactic fermentation
1. rxn11040, EC 1.1.1.343, 1.1.1.44
   NAD + 6-Phospho-D-gluconate <=> NADH + CO2 + D-Ribulose5-phosphate  (cytosol)
   Genes: 1314884_._3_._peg_._1896

ATP biosynthesis
1. F(1)-ATPase, EC 3.6.3.14, 7.1.2.2
   ADP [cytosol] + Phosphate [cytosol] + 4 H+ [extracellular] <=> H2O [cytosol] + ATP [cytosol] + 3 H+ [cytosol]
   Genes: 1314884_._3_._peg_._743 and 1314884_._3_._peg_._744 and 1314884_._3_._peg_._745 and 1314884_._3_._peg_._746 and 1314884_._3_._peg_._747

D-Alanine metabolism
1. alanine racemase, EC 5.1.1.1
   L-Alanine <=> D-Alanine  (cytosol)
   Genes: 1314884_._3_._peg_._255 or (1314884_._3_._peg_._1745 or 1314884_._3_._peg_._527)
2. D-AlanineD-Alanine ligase (ADP-forming), EC 6.3.2.4
   ATP + 2 D-Alanine => ADP + Phosphate + H+ + Ala-Ala  (cytosol)

Citrate cycle (TCA cycle)
1. (S)-malate hydro-lyase (fumarate-forming), EC 4.2.1.2
   L-Malate <=> H2O + Fumarate  (cytosol)
   Genes: 1314884_._3_._peg_._872

Lipopolysaccharide biosynthesis
1. CTP:3-deoxy-D-manno-octulosonate cytidylyltransferase, EC 2.7.7.38
   CTP + KDO => PPi + H+ + CMP-KDO  (cytosol)
   Genes: 1314884_._3_._peg_._1212

superpathway of methylglyoxal degradation
1. D-lactate dehydrogenase, EC 1.1.-.-, 1.1.2.4, 1.1.5.-
   D-Lactate + Ubiquinone-8 => Pyruvate + Ubiquinol-8  (cytosol)
   Genes: 1314884_._3_._peg_._54

aerobic respiration I (cytochrome c)
1. dihydronicotinamide adenine dinucleotide-coenzyme Q reductase, EC 1.6.5.2, 1.6.5.3, 1.6.5.9
   NADH + H+ + Ubiquinone-8 => NAD + Ubiquinol-8  (cytosol)
   Genes: 1314884_._3_._peg_._1552 or 1314884_._3_._peg_._1553

dibenzothiophene desulfurization
1. 2'-hydroxybiphenyl-2-sulfinate sulfohydrolase, EC 3.13.1.3
   H2O + 2'-Hydroxybiphenyl-2-sulfinate <=> Sulfite + 2-Biphenylol  (cytosol)
   Genes: 1314884_._3_._peg_._1800

lactose degradation II
1. 3-Ketolactose galactohydrolase, EC 3.2.1.23
   H2O + 3-Ketolactose <=> beta-D-Glucose + 3-Keto-beta-D-galactose  (cytosol)
   Genes: 1314884_._3_._peg_._1305 or 1314884_._3_._peg_._1400

Carotenoid biosynthesis
1. violaxanthin-neoxanthin isomerase (epoxide-opening), EC 5.3.99.9
   Violaxanthin <=> Neoxanthin  (cytosol)
   Genes: 1314884_._3_._peg_._175 or 1314884_._3_._peg_._328
2. violaxanthin-neoxanthin isomerase (epoxide-opening), EC 5.3.99.9
   9'-cis-Neoxanthin <=> 9-cis-Violaxanthin  (cytosol)
   Genes: 1314884_._3_._peg_._175 or 1314884_._3_._peg_._328

Cyanoamino acid metabolism
1. (Z)-phenylacetaldehyde-oxime hydro-lyase, EC 4.99.1.7
   (Z)-Phenylacetaldehyde oxime <=> H2O + Benzyl cyanide  (cytosol)
   Genes: 1314884_._3_._peg_._255

Metabolism of xenobiotics by cytochrome P450
1. Trichloroethanol:NAD+ oxidoreductase, EC 1.1.1.1
   NADH + H+ + Chloral hydrate <=> H2O + NAD + Trichloroethanol  (cytosol)
   Genes: 1314884_._3_._peg_._1070 or 1314884_._3_._peg_._447

Glycerolipid metabolism
1. ATP:glycerol 3-phosphotransferase, EC 2.7.1.30
   ATP + Glycerol <=> ADP + H+ + Glycerol-3-phosphate  (cytosol)
   Genes: 1314884_._3_._peg_._1807
2. Glycerol:NAD+ oxidoreductase, EC 1.1.1.-, 1.1.1.1, 1.1.1.21
   NAD + Glycerol <=> NADH + H+ + D-Glyceraldehyde  (cytosol)
   Genes: 1314884_._3_._peg_._1070 or 1314884_._3_._peg_._447

Ascorbate and aldarate metabolism
1. rxn07493, EC 2.7.7.-, 2.7.7.69
   Phosphate + H+ + GDP-L-galactose <=> GDP + L-Galactose 1-phosphate  (cytosol)
   Genes: 1314884_._3_._peg_._933

Glycosphingolipid biosynthesis - ganglio series
1. CMP-N-acetylneuraminate:alpha-N-acetylneuraminyl-2,3-beta-D-galactoside alpha-2,8-N-acetylneuraminyltransferase, EC 2.4.99.8
   CMP-N-acetylneuraminate + GM3 <=> CMP + H+ + GD3  (cytosol)
   Genes: 1314884_._3_._peg_._1272
2. D-Galactosyl-N-acetyl-D-galactosaminyl-(N-acetylneuraminyl)-D- galactosyl-D-glucosylceramide galactohydrolase, EC 3.2.1.23
   H2O + GM1 <=> Galactose + GM2  (cytosol)
   Genes: 1314884_._3_._peg_._1305 or 1314884_._3_._peg_._1400

Benzoate degradation
1. 4-Carboxymuconolactone carboxy-lyase, EC 4.1.1.44
   H+ + 4-Carboxymuconolactone => CO2 + 3-oxoadipate-enol-lactone  (cytosol)
   Genes: 1314884_._3_._peg_._1543 or 1314884_._3_._peg_._450
2. 4-hydroxybenzoate,NADPH:oxygen oxidoreductase (1-hydroxylating, decarboxylating), EC 1.14.13.64
   H2O + NADP + CO2 + Quinol => NADPH + O2 + 2 H+ + 4-Hydroxybenzoate  (cytosol)

L-methionine salvage from L-homocysteine
1. S-methylmethionine homocysteine transmethylase, EC 2.1.1.10
   Homocysteine + S-Methyl-L-methionine <=> 2 L-Methionine + H+  (cytosol)
   Genes: 1314884_._3_._peg_._962

vicianin bioactivation
1. rxn02604, EC 3.2.1.119
   Mandelonitrile + Vicianose <=> H2O + (R)-Vicianin  (cytosol)
   Genes: 1314884_._3_._peg_._1627

L-lysine biosynthesis V
1. rxn04658, EC 1.2.1.-
   NADPH + H+ + N2-Acetyl-L-aminoadipyl-delta-phosphate => NADP + Phosphate + N2-Acetyl-L-aminoadipate semialdehyde  (cytosol)
   Genes: 1314884_._3_._peg_._826

Drug metabolism - other enzymes
1. 5-fluorouridine monophosphate:diphosphate phospho-alpha-D-ribosyl-transferase, EC 2.4.2.10
   PRPP + 5-FU <=> PPi + 5-Fluorouridine monophosphate  (cytosol)
   Genes: 1314884_._3_._peg_._1490
2. 5'-deoxy-5-fluorocytidine aminohydrolase, EC 3.5.4.5
   H2O + H+ + 5'-Deoxy-5-fluorocytidine <=> NH3 + Doxifluridine  (cytosol)
   Genes: 1314884_._3_._peg_._1275

C5-Branched dibasic acid metabolism
1. methyloxaloacetate carboxy-lyase (2-oxobutanoate-forming), EC 4.1.1.3
   CO2 + 2-Oxobutyrate <=> H+ + Methyloxaloacetate  (cytosol)
   Genes: 1314884_._3_._peg_._1123

sedoheptulose bisphosphate bypass
1. ATP:Sedoheptulose 7-phosphate 1-phosphotransferase, EC 2.7.1.11
   ATP + Sedoheptulose7-phosphate <=> ADP + H+ + Sedoheptulose 1,7-bisphosphate  (cytosol)
   Genes: 1314884_._3_._peg_._917 or (1314884_._3_._peg_._1874 or 1314884_._3_._peg_._1875)

pentose phosphate pathway (oxidative branch) I
1. D-glucose-6-phosphate:NADP+ 1-oxidoreductase, EC 1.1.1.363, 1.1.1.49
   NADP + D-glucose-6-phosphate <=> NADPH + H+ + 6-phospho-D-glucono-1-5-lactone  (cytosol)
   Genes: 1314884_._3_._peg_._398

Folate biosynthesis
1. 7,8-dihydropteroate:L-glutamate ligase (ADP-forming), EC 6.3.2.12, 6.3.2.17
   ATP + L-Glutamate + Dihydropteroate => ADP + Phosphate + H+ + Dihydrofolate  (cytosol)
   Genes: 1314884_._3_._peg_._764 and 1314884_._3_._peg_._764
2. Tetrahydrofolate:L-glutamate gamma-ligase (ADP-forming), EC 6.3.2.17
   ATP + L-Glutamate + Tetrahydrofolate => ADP + Phosphate + H+ + THF-L-glutamate  (cytosol)
   Genes: 1314884_._3_._peg_._764 and 1314884_._3_._peg_._764

2'-deoxymugineic acid phytosiderophore biosynthesis
1. S-adenosyl-L-methionine:S-adenosyl-L-methionine 3-amino-3-carboxypropyltransferase, EC 2.5.1.43
   3 S-Adenosyl-L-methionine <=> 4 H+ + 3 5-Methylthioadenosine + Nicotianamine  (cytosol)
   Genes: 1314884_._3_._peg_._1186

superpathway of pentose and pentitol degradation
1. D-Arabinonate hydro-lyase, EC 4.2.1.5
   D-Arabinonate <=> H2O + 2-Dehydro-3-deoxy-D-xylonate  (cytosol)
   Genes: 1314884_._3_._peg_._537 or 1314884_._3_._peg_._627

Fatty acid biosynthesis
1. FabH, EC 2.3.1.180
   CoA + CO2 + Acetoacetyl-ACP => Acetyl-CoA + Malonyl-acyl-carrierprotein-  (cytosol)

enterobacterial common antigen biosynthesis
1. UDP-N-acetyl-D-glucosamine:undecaprenyl-phosphate N-acetyl-D-glucosamine phosphotransferase, EC 2.7.8.33
   UDP-N-acetylglucosamine + Undecaprenylphosphate => UMP + Undecaprenyl diphospho N-acetyl-glucosamine  (cytosol)

L-isoleucine degradation I
1. (S)-3-methyl-2-oxopentanoate:NAD+ 2-oxidoreductase (CoA-methylbutanoylating), EC 1.2.1.-, 1.2.1.25
   NAD + CoA + 3MOP => NADH + CO2 + 2-Methylbutyryl-CoA  (cytosol)

L-leucine degradation I
1. 4-methyl-2-oxopentanoate:NAD+ oxidoreductase (CoA-mehtylpropanoylating), EC 1.2.1.25
   NAD + CoA + 4MOP => NADH + CO2 + Isovaleryl-CoA  (cytosol)

heptadecane biosynthesis
1. stearate-[acyl-carrier-protein] ligase, EC 6.2.1.20
   ATP + ocdca + ACP => PPi + AMP + 2 H+ + Octadecanoyl-ACP  (cytosol)

superpathway of chorismate metabolism
1. 1,4-dihydroxy-2-naphthoate octaprenyltransferase, EC 2.5.1.74
   1-4-Dihydroxy-2-naphthoate + Farnesylfarnesylgeraniol => CO2 + PPi + 2-Demethylmenaquinol 8  (cytosol)
2. S-adenosylmethione:2-demthylmenaquinole methyltransferase (menaquinone 8), EC 2.1.1.163
   S-Adenosyl-L-methionine + 2-Demethylmenaquinol 8 => S-Adenosyl-homocysteine + H+ + Menaquinol 8  (cytosol)